One subsystem of ecoli_k12 (kshitijtandon/fisabio-gapseq-workshop), a genome-scale metabolic model of an organism or community that the file does not name: 22 reactions and 5 genes.

1. Succinyl-CoA:acetyl-CoA C-acyltransferase, EC 2.3.1.16
   CoA + 3-Oxoadipyl-CoA -> Acetyl-CoA + Succinyl-CoA  (cytosol)
   Genes: NP_415915.1 or NP_416728.1 or NP_416844.1 or NP_417321.2 or YP_026272.1

2. acetyl-CoA:propanoyl-CoA 2-C-acetyltransferase, EC 2.3.1.16
   Acetyl-CoA + Propionyl-CoA <-> CoA + 2-Methylacetoacetyl-CoA  (cytosol)
   Genes: NP_415915.1 or NP_416728.1 or NP_416844.1 or NP_417321.2 or YP_026272.1

3. butanoyl-CoA:acetyl-CoA C-butanoyltransferase, EC 2.3.1.16, 2.3.1.9
   Acetyl-CoA + Butyryl-CoA <-> CoA + 3-Oxohexanoyl-CoA  (cytosol)
   Genes: NP_415915.1 or NP_416728.1 or NP_416844.1 or NP_417321.2 or YP_026272.1

4. Octanoyl-CoA:acetyl-CoA C-acyltransferase, EC 2.3.1.16
   Acetyl-CoA + Octanoyl-CoA <-> CoA + 3-Oxodecanoyl-CoA  (cytosol)
   Genes: NP_415915.1 or NP_416728.1 or NP_416844.1 or NP_417321.2 or YP_026272.1

5. myristoyl-CoA:acetylCoA C-myristoyltransferase, EC 2.3.1.16
   Acetyl-CoA + Myristoyl-CoA <-> CoA + 3-Oxopalmitoyl-CoA  (cytosol)
   Genes: NP_415915.1 or NP_416728.1 or NP_416844.1 or NP_417321.2 or YP_026272.1

6. Decanoyl-CoA:acetyl-CoA C-acyltransferase, EC 2.3.1.16
   Acetyl-CoA + Decanoyl-CoA <-> CoA + 3-Oxododecanoyl-CoA  (cytosol)
   Genes: NP_415915.1 or NP_416728.1 or NP_416844.1 or NP_417321.2 or YP_026272.1

7. Hexanoyl-CoA:acetyl-CoA C-acyltransferase, EC 2.3.1.16
   Acetyl-CoA + Hexanoyl-CoA <-> CoA + 3-Oxooctanoyl-CoA  (cytosol)
   Genes: NP_415915.1 or NP_416728.1 or NP_416844.1 or NP_417321.2 or YP_026272.1

8. rxn03796, EC 2.3.1.16
   CoA + Benzoyl acetyl-CoA <-> H+ + Acetyl-CoA + Benzoyl-CoA  (cytosol)
   Genes: NP_415915.1 or NP_416728.1 or NP_416844.1 or NP_417321.2 or YP_026272.1

9. Acyl-CoA:acetyl-CoA C-acyltransferase, EC 2.3.1.16
   Acetyl-CoA + Acyl-CoA <-> CoA + 3-Oxoacyl-CoA  (cytosol)
   Genes: NP_415915.1 or NP_416728.1 or NP_416844.1 or NP_417321.2 or YP_026272.1

10. Lauroyl-CoA:acetyl-CoA C-acyltransferase, EC 2.3.1.16
   Acetyl-CoA + Lauroyl-CoA <-> CoA + 3-Oxotetradecanoyl-CoA  (cytosol)
   Genes: NP_415915.1 or NP_416728.1 or NP_416844.1 or NP_417321.2 or YP_026272.1

11. rxn07681, EC 2.3.1.16
   Acetyl-CoA + OPC6-CoA <-> CoA + 3-Oxo-OPC8-CoA  (cytosol)
   Genes: NP_415915.1 or NP_416728.1 or NP_416844.1 or NP_417321.2 or YP_026272.1

12. rxn07685, EC 2.3.1.16
   Acetyl-CoA + OPC4-CoA <-> CoA + 3-Oxo-OPC6-CoA  (cytosol)
   Genes: NP_415915.1 or NP_416728.1 or NP_416844.1 or NP_417321.2 or YP_026272.1

13. rxn07689, EC 2.3.1.16
   Acetyl-CoA + (+)-7-Isojasmonic acid CoA <-> CoA + 3-Oxo-OPC4-CoA  (cytosol)
   Genes: NP_415915.1 or NP_416728.1 or NP_416844.1 or NP_417321.2 or YP_026272.1

14. rxn07727, EC 2.3.1.16
   Acetyl-CoA + (4Z,7Z,10Z,13Z,16Z,19Z)-Docosahexaenoyl-CoA <-> CoA + (6Z,9Z,12Z,15Z,18Z,21Z)-3-Oxotetracosahexa-6,9,12,15,18,21-enoyl-CoA  (cytosol)
   Genes: NP_415915.1 or NP_416728.1 or NP_416844.1 or NP_417321.2 or YP_026272.1

15. rxn07743, EC 2.3.1.16
   Acetyl-CoA + (4Z,7Z,10Z,13Z,16Z)-Docosapentaenoyl-CoA <-> CoA + (6Z,9Z,12Z,15Z,18Z)-3-Oxotetracosapenta-6,9,12,15,18-enoyl-CoA  (cytosol)
   Genes: NP_415915.1 or NP_416728.1 or NP_416844.1 or NP_417321.2 or YP_026272.1

16. 7-methyl-3-oxo-6-octenoyl-CoA:acetyl-CoA C-acyltransferase, EC 2.3.1.16
   CoA + 7-Methyl-3-oxo-6-octenoyl-CoA <-> Acetyl-CoA + 5-Methylhex-4-enoyl-CoA  (cytosol)
   Genes: NP_415915.1 or NP_416728.1 or NP_416844.1 or NP_417321.2 or YP_026272.1

17. 3-methylcrotonyl-CoA:acetyl-CoA C-acyltransferase, EC 2.3.1.16
   CoA + 5-Methyl-3-oxo-4-hexenoyl-CoA <-> H+ + Acetyl-CoA + Dimethylacryloyl-CoA  (cytosol)
   Genes: NP_415915.1 or NP_416728.1 or NP_416844.1 or NP_417321.2 or YP_026272.1

18. 3-ketoacyl-CoA thiolase, EC 2.3.1.16
   CoA + 3-Oxostearoyl-CoA -> H+ + Acetyl-CoA + Palmitoyl-CoA  (cytosol)
   Genes: NP_415915.1 or NP_416728.1 or NP_416844.1 or NP_417321.2 or YP_026272.1

19. 3alpha,7alpha,12alpha-trihydroxy-5beta-cholanoyl-CoA:propanoyl-CoA C-acyltransferase, EC 2.3.1.176, 2.3.1.154
   Propionyl-CoA + Choloyl-CoA <-> CoA + 3alpha,7alpha,12alpha-Trihydroxy-5beta-24-oxocholestanoyl-CoA  (cytosol)
   Genes: NP_415915.1 or NP_416728.1 or NP_417321.2 or YP_026272.1

20. acetyl-CoA C-acyltransferase, putative / 3-ketoacyl-CoA thiolase, putative, EC 2.3.1.16
   CoA + 3alpha,7alpha-Dihydroxy-5beta-24-oxocholestanoyl-CoA -> Propionyl-CoA + Chenodeoxyglycocholoyl-CoA  (cytosol)
   Genes: NP_415915.1 or NP_416728.1 or NP_416844.1 or NP_417321.2 or YP_026272.1

21. 4,8,12-Trimethyltridecanoyl-CoA:propanoyl-CoA C2-4,8,12-trimethyltridecanoyltransferase, EC 2.3.1.176, 2.3.1.154
   Propionyl-CoA + 4,8,12-Trimethyltridecanoyl-CoA <-> CoA + 3-Oxopristanoyl-CoA  (cytosol)
   Genes: NP_415915.1 or NP_416728.1 or NP_417321.2 or YP_026272.1

22. Propanoyl-CoA:acetyl-CoA C-acyltransferase, EC 2.3.1.176, 2.3.1.154
   Propionyl-CoA + Chenodeoxycholoyl-CoA <-> CoA + 3alpha,7alpha-Dihydroxy-5beta-24-oxocholestanoyl-CoA  (cytosol)
   Genes: NP_415915.1 or NP_416728.1 or NP_417321.2 or YP_026272.1

Genes: NP_415915.1, NP_416728.1, NP_416844.1, NP_417321.2, YP_026272.1

Subsystem: sitosterol degradation to androstenedione